Pathway: Metabolic pathways - Microcebus murinus (gray mouse lemur) (part 1 of 15)
KEGG pathway mmur01100
Organism: Microcebus murinus (gray mouse lemur) (Eukaryotes > Animals > Mammals > Primates)
The steps and any description are KEGG's general ones. This genome's genes are matched to them by orthology.
Class: Pathway map

Fatty acid biosynthesis, elongation (module M00083, complete in this genome):
(1) Acetyl-[acyl-carrier protein] + Malonyl-[acyl-carrier protein] <=> Acetoacetyl-[acp]. Acetyl-[acyl-carrier protein] + Malonyl-[acyl-carrier protein] <=> Acetoacetyl-[acp] + CO2 + Acyl-carrier protein (R04355, EC 2.3.1.179, 2.3.1.85). Catalysed by fatty acid synthase, animal type: FASN (105878096); 3-oxoacyl-[acyl-carrier-protein] synthase II: OXSM (105883234).
(2) Acetoacetyl-[acp] <=> (3R)-3-Hydroxybutanoyl-[acyl-carrier protein]. (3R)-3-Hydroxybutanoyl-[acyl-carrier protein] + NADP+ <=> Acetoacetyl-[acp] + NADPH + H+ (R04533, EC 2.3.1.85, 1.1.1.-). Catalysed by fatty acid synthase, animal type: FASN; carbonyl reductase 4 / 3-oxoacyl-[acyl-carrier protein] reductase beta subunit: CBR4 (105874616).
(3) (3R)-3-Hydroxybutanoyl-[acyl-carrier protein] <=> But-2-enoyl-[acyl-carrier protein]. (3R)-3-Hydroxybutanoyl-[acyl-carrier protein] <=> But-2-enoyl-[acyl-carrier protein] + H2O (R04428, EC 2.3.1.85, 4.2.1.-). Catalysed by fatty acid synthase, animal type: FASN; 3-hydroxyacyl-thioester dehydratase, animal type: 105884315, RPP14 (105884919).
(4) But-2-enoyl-[acyl-carrier protein] <=> Butyryl-[acp]. Butyryl-[acp] + NADP+ <=> But-2-enoyl-[acyl-carrier protein] + NADPH + H+ (R04430, EC 2.3.1.85, 1.3.1.-). Catalysed by fatty acid synthase, animal type: FASN; mitochondrial enoyl-[acyl-carrier protein] reductase / trans-2-enoyl-CoA reductase: MECR (105863490).
(5) Butyryl-[acp] + Malonyl-[acyl-carrier protein] <=> 3-Oxohexanoyl-[acp]. Butyryl-[acp] + Malonyl-[acyl-carrier protein] <=> 3-Oxohexanoyl-[acp] + CO2 + Acyl-carrier protein (R04952, EC 2.3.1.179, 2.3.1.85). Catalysed by fatty acid synthase, animal type: FASN; 3-oxoacyl-[acyl-carrier-protein] synthase II: OXSM.
(6) 3-Oxohexanoyl-[acp] <=> (3R)-3-Hydroxyhexanoyl-[acyl-carrier protein]. (3R)-3-Hydroxyhexanoyl-[acyl-carrier protein] + NADP+ <=> 3-Oxohexanoyl-[acp] + NADPH + H+ (R04953, EC 2.3.1.85, 1.1.1.-). Catalysed by fatty acid synthase, animal type: FASN; carbonyl reductase 4 / 3-oxoacyl-[acyl-carrier protein] reductase beta subunit: CBR4.
(7) (3R)-3-Hydroxyhexanoyl-[acyl-carrier protein] <=> trans-Hex-2-enoyl-[acp]. (3R)-3-Hydroxyhexanoyl-[acyl-carrier protein] <=> trans-Hex-2-enoyl-[acp] + H2O (R04954, EC 2.3.1.85, 4.2.1.-). Catalysed by fatty acid synthase, animal type: FASN; 3-hydroxyacyl-thioester dehydratase, animal type: 105884315, RPP14.
(8) trans-Hex-2-enoyl-[acp] <=> Hexanoyl-[acp]. Hexanoyl-[acp] + NADP+ <=> trans-Hex-2-enoyl-[acp] + NADPH + H+ (R04956, EC 2.3.1.85, 1.3.1.-). Catalysed by fatty acid synthase, animal type: FASN; mitochondrial enoyl-[acyl-carrier protein] reductase / trans-2-enoyl-CoA reductase: MECR.
(9) Hexanoyl-[acp] + Malonyl-[acyl-carrier protein] <=> 3-Oxooctanoyl-[acp]. Hexanoyl-[acp] + Malonyl-[acyl-carrier protein] <=> 3-Oxooctanoyl-[acp] + CO2 + Acyl-carrier protein (R04957, EC 2.3.1.179, 2.3.1.85). Catalysed by fatty acid synthase, animal type: FASN; 3-oxoacyl-[acyl-carrier-protein] synthase II: OXSM.
(10) 3-Oxooctanoyl-[acp] <=> (3R)-3-Hydroxyoctanoyl-[acyl-carrier protein]. (3R)-3-Hydroxyoctanoyl-[acyl-carrier protein] + NADP+ <=> 3-Oxooctanoyl-[acp] + NADPH + H+ (R04536, EC 2.3.1.85, 1.1.1.-). Catalysed by fatty acid synthase, animal type: FASN; carbonyl reductase 4 / 3-oxoacyl-[acyl-carrier protein] reductase beta subunit: CBR4.
(11) (3R)-3-Hydroxyoctanoyl-[acyl-carrier protein] <=> trans-Oct-2-enoyl-[acp]. (3R)-3-Hydroxyoctanoyl-[acyl-carrier protein] <=> trans-Oct-2-enoyl-[acp] + H2O (R04537, EC 2.3.1.85, 4.2.1.-). Catalysed by fatty acid synthase, animal type: FASN; 3-hydroxyacyl-thioester dehydratase, animal type: 105884315, RPP14.
(12) trans-Oct-2-enoyl-[acp] <=> Octanoyl-[acp]. Octanoyl-[acp] + NADP+ <=> trans-Oct-2-enoyl-[acp] + NADPH + H+ (R04959, EC 2.3.1.85, 1.3.1.-). Catalysed by fatty acid synthase, animal type: FASN; mitochondrial enoyl-[acyl-carrier protein] reductase / trans-2-enoyl-CoA reductase: MECR.
(13) Octanoyl-[acp] + Malonyl-[acyl-carrier protein] <=> 3-Oxodecanoyl-[acp]. Octanoyl-[acp] + Malonyl-[acyl-carrier protein] <=> 3-Oxodecanoyl-[acp] + CO2 + Acyl-carrier protein (R04960, EC 2.3.1.179, 2.3.1.85). Catalysed by fatty acid synthase, animal type: FASN; 3-oxoacyl-[acyl-carrier-protein] synthase II: OXSM.
(14) 3-Oxodecanoyl-[acp] <=> (3R)-3-Hydroxydecanoyl-[acyl-carrier protein]. (3R)-3-Hydroxydecanoyl-[acyl-carrier protein] + NADP+ <=> 3-Oxodecanoyl-[acp] + NADPH (R04534, EC 2.3.1.85, 1.1.1.-). Catalysed by fatty acid synthase, animal type: FASN; carbonyl reductase 4 / 3-oxoacyl-[acyl-carrier protein] reductase beta subunit: CBR4.
(15) (3R)-3-Hydroxydecanoyl-[acyl-carrier protein] <=> trans-Dec-2-enoyl-[acp]. (3R)-3-Hydroxydecanoyl-[acyl-carrier protein] <=> trans-Dec-2-enoyl-[acp] + H2O (R04535, EC 2.3.1.85, 4.2.1.-). Catalysed by fatty acid synthase, animal type: FASN; 3-hydroxyacyl-thioester dehydratase, animal type: 105884315, RPP14.
(16) trans-Dec-2-enoyl-[acp] <=> Decanoyl-[acp]. Decanoyl-[acp] + NADP+ <=> trans-Dec-2-enoyl-[acp] + NADPH + H+ (R04962, EC 2.3.1.85, 1.3.1.-). Catalysed by fatty acid synthase, animal type: FASN; mitochondrial enoyl-[acyl-carrier protein] reductase / trans-2-enoyl-CoA reductase: MECR.
(17) Decanoyl-[acp] + Malonyl-[acyl-carrier protein] <=> 3-Oxododecanoyl-[acp]. Decanoyl-[acp] + Malonyl-[acyl-carrier protein] <=> 3-Oxododecanoyl-[acp] + CO2 + Acyl-carrier protein (R04963, EC 2.3.1.179, 2.3.1.85). Catalysed by fatty acid synthase, animal type: FASN; 3-oxoacyl-[acyl-carrier-protein] synthase II: OXSM.
(18) 3-Oxododecanoyl-[acp] <=> (3R)-3-Hydroxydodecanoyl-[acyl-carrier protein]. (3R)-3-Hydroxydodecanoyl-[acyl-carrier protein] + NADP+ <=> 3-Oxododecanoyl-[acp] + NADPH + H+ (R04964, EC 2.3.1.85, 1.1.1.-). Catalysed by fatty acid synthase, animal type: FASN; carbonyl reductase 4 / 3-oxoacyl-[acyl-carrier protein] reductase beta subunit: CBR4.
(19) (3R)-3-Hydroxydodecanoyl-[acyl-carrier protein] <=> trans-Dodec-2-enoyl-[acp]. (3R)-3-Hydroxydodecanoyl-[acyl-carrier protein] <=> trans-Dodec-2-enoyl-[acp] + H2O (R04965, EC 2.3.1.85, 4.2.1.-). Catalysed by fatty acid synthase, animal type: FASN; 3-hydroxyacyl-thioester dehydratase, animal type: 105884315, RPP14.
(20) trans-Dodec-2-enoyl-[acp] <=> Dodecanoyl-[acyl-carrier protein]. Dodecanoyl-[acyl-carrier protein] + NADP+ <=> trans-Dodec-2-enoyl-[acp] + NADPH + H+ (R04725, EC 2.3.1.85, 1.3.1.-). Catalysed by fatty acid synthase, animal type: FASN; mitochondrial enoyl-[acyl-carrier protein] reductase / trans-2-enoyl-CoA reductase: MECR.
(21) Dodecanoyl-[acyl-carrier protein] + Malonyl-[acyl-carrier protein] <=> 3-Oxotetradecanoyl-[acp]. Dodecanoyl-[acyl-carrier protein] + Malonyl-[acyl-carrier protein] <=> 3-Oxotetradecanoyl-[acp] + CO2 + Acyl-carrier protein (R04726, EC 2.3.1.179, 2.3.1.85). Catalysed by fatty acid synthase, animal type: FASN; 3-oxoacyl-[acyl-carrier-protein] synthase II: OXSM.
(22) 3-Oxotetradecanoyl-[acp] <=> (3R)-3-Hydroxytetradecanoyl-[acyl-carrier protein]. (3R)-3-Hydroxytetradecanoyl-[acyl-carrier protein] + NADP+ <=> 3-Oxotetradecanoyl-[acp] + NADPH + H+ (R04566, EC 2.3.1.85, 1.1.1.-). Catalysed by fatty acid synthase, animal type: FASN; carbonyl reductase 4 / 3-oxoacyl-[acyl-carrier protein] reductase beta subunit: CBR4.
(23) (3R)-3-Hydroxytetradecanoyl-[acyl-carrier protein] <=> trans-Tetradec-2-enoyl-[acp]. (3R)-3-Hydroxytetradecanoyl-[acyl-carrier protein] <=> trans-Tetradec-2-enoyl-[acp] + H2O (R04568, EC 2.3.1.85, 4.2.1.-). Catalysed by fatty acid synthase, animal type: FASN; 3-hydroxyacyl-thioester dehydratase, animal type: 105884315, RPP14.
(24) trans-Tetradec-2-enoyl-[acp] <=> Tetradecanoyl-[acp]. Tetradecanoyl-[acp] + NADP+ <=> trans-Tetradec-2-enoyl-[acp] + NADPH + H+ (R04967, EC 2.3.1.85, 1.3.1.-). Catalysed by fatty acid synthase, animal type: FASN; mitochondrial enoyl-[acyl-carrier protein] reductase / trans-2-enoyl-CoA reductase: MECR.
(25) Tetradecanoyl-[acp] + Malonyl-[acyl-carrier protein] <=> 3-Oxohexadecanoyl-[acp]. Tetradecanoyl-[acp] + Malonyl-[acyl-carrier protein] <=> 3-Oxohexadecanoyl-[acp] + CO2 + Acyl-carrier protein (R04968, EC 2.3.1.179, 2.3.1.85). Catalysed by fatty acid synthase, animal type: FASN; 3-oxoacyl-[acyl-carrier-protein] synthase II: OXSM.
(26) 3-Oxohexadecanoyl-[acp] <=> (3R)-3-Hydroxypalmitoyl-[acyl-carrier protein]. (3R)-3-Hydroxypalmitoyl-[acyl-carrier protein] + NADP+ <=> 3-Oxohexadecanoyl-[acp] + NADPH + H+ (R04543, EC 2.3.1.85, 1.1.1.-). Catalysed by fatty acid synthase, animal type: FASN; carbonyl reductase 4 / 3-oxoacyl-[acyl-carrier protein] reductase beta subunit: CBR4.
(27) (3R)-3-Hydroxypalmitoyl-[acyl-carrier protein] <=> trans-Hexadec-2-enoyl-[acp]. (3R)-3-Hydroxypalmitoyl-[acyl-carrier protein] <=> trans-Hexadec-2-enoyl-[acp] + H2O (R04544, EC 2.3.1.85, 4.2.1.-). Catalysed by fatty acid synthase, animal type: FASN; 3-hydroxyacyl-thioester dehydratase, animal type: 105884315, RPP14.
(28) trans-Hexadec-2-enoyl-[acp] <=> Hexadecanoyl-[acp]. Hexadecanoyl-[acp] + NADP+ <=> trans-Hexadec-2-enoyl-[acp] + NADPH + H+ (R04970, EC 2.3.1.85, 1.3.1.-). Catalysed by fatty acid synthase, animal type: FASN; mitochondrial enoyl-[acyl-carrier protein] reductase / trans-2-enoyl-CoA reductase: MECR.

beta-Oxidation (module M00087, complete in this genome):
(1) Palmitoyl-CoA <=> trans-Hexadec-2-enoyl-CoA. Palmitoyl-CoA + FAD <=> trans-Hexadec-2-enoyl-CoA + FADH2 (R01279, EC 1.3.3.6, 1.3.8.7, 1.3.8.8, 1.3.8.9). Catalysed by acyl-CoA oxidase: 105858882, ACOX3 (105860240); acyl-CoA dehydrogenase: ACADM (105884073); long-chain-acyl-CoA dehydrogenase: ACADL (105863916); very long chain acyl-CoA dehydrogenase: ACADVL (105877978).
(2) trans-Hexadec-2-enoyl-CoA <=> (S)-3-Hydroxyhexadecanoyl-CoA. (S)-3-Hydroxyhexadecanoyl-CoA <=> trans-Hexadec-2-enoyl-CoA + H2O (R04738, EC 4.2.1.17). Catalysed by enoyl-CoA hydratase: ECHS1 (105861490); enoyl-CoA hydratase / 3-hydroxyacyl-CoA dehydrogenase / 3,2-trans-enoyl-CoA isomerase: EHHADH (105863069); enoyl-CoA hydratase / long-chain 3-hydroxyacyl-CoA dehydrogenase: HADHA (105884363).
(3) (S)-3-Hydroxyhexadecanoyl-CoA <=> 3-Oxopalmitoyl-CoA. (S)-3-Hydroxyhexadecanoyl-CoA + NAD+ <=> 3-Oxopalmitoyl-CoA + NADH + H+ (R04737, EC 1.1.1.211, 1.1.1.35). Catalysed by 3-hydroxyacyl-CoA dehydrogenase: HADH (105872330); enoyl-CoA hydratase / 3-hydroxyacyl-CoA dehydrogenase / 3,2-trans-enoyl-CoA isomerase: EHHADH; enoyl-CoA hydratase / long-chain 3-hydroxyacyl-CoA dehydrogenase: HADHA.
(4) 3-Oxopalmitoyl-CoA <=> Tetradecanoyl-CoA + Acetyl-CoA. Tetradecanoyl-CoA + Acetyl-CoA <=> CoA + 3-Oxopalmitoyl-CoA (R03991, EC 2.3.1.16). Catalysed by acetyl-CoA acyltransferase 2: ACAA2 (105874245); acetyl-CoA acyltransferase: HADHB (105884366), 109731342; acetyl-CoA acyltransferase 1: ACAA1 (105866805).
(5) Tetradecanoyl-CoA <=> trans-Tetradec-2-enoyl-CoA. Tetradecanoyl-CoA + FAD <=> trans-Tetradec-2-enoyl-CoA + FADH2 (R03990, EC 1.3.3.6, 1.3.8.7, 1.3.8.8, 1.3.8.9). Catalysed by acyl-CoA oxidase: 105858882, ACOX3; acyl-CoA dehydrogenase: ACADM; long-chain-acyl-CoA dehydrogenase: ACADL; very long chain acyl-CoA dehydrogenase: ACADVL.
(6) trans-Tetradec-2-enoyl-CoA <=> (S)-3-Hydroxytetradecanoyl-CoA. (S)-3-Hydroxytetradecanoyl-CoA <=> trans-Tetradec-2-enoyl-CoA + H2O (R04740, EC 4.2.1.17). Catalysed by enoyl-CoA hydratase: ECHS1; enoyl-CoA hydratase / 3-hydroxyacyl-CoA dehydrogenase / 3,2-trans-enoyl-CoA isomerase: EHHADH; enoyl-CoA hydratase / long-chain 3-hydroxyacyl-CoA dehydrogenase: HADHA.
(7) (S)-3-Hydroxytetradecanoyl-CoA <=> 3-Oxotetradecanoyl-CoA. (S)-3-Hydroxytetradecanoyl-CoA + NAD+ <=> 3-Oxotetradecanoyl-CoA + NADH (R04739, EC 1.1.1.211, 1.1.1.35). Catalysed by 3-hydroxyacyl-CoA dehydrogenase: HADH; enoyl-CoA hydratase / 3-hydroxyacyl-CoA dehydrogenase / 3,2-trans-enoyl-CoA isomerase: EHHADH; enoyl-CoA hydratase / long-chain 3-hydroxyacyl-CoA dehydrogenase: HADHA.
(8) 3-Oxotetradecanoyl-CoA <=> Lauroyl-CoA + Acetyl-CoA. Lauroyl-CoA + Acetyl-CoA <=> CoA + 3-Oxotetradecanoyl-CoA (R03858, EC 2.3.1.16). Catalysed by acetyl-CoA acyltransferase 2: ACAA2; acetyl-CoA acyltransferase: HADHB, 109731342; acetyl-CoA acyltransferase 1: ACAA1.
(9) Lauroyl-CoA <=> 2-trans-Dodecenoyl-CoA. Lauroyl-CoA + FAD <=> 2-trans-Dodecenoyl-CoA + FADH2 (R03857, EC 1.3.3.6, 1.3.8.7, 1.3.8.8). Catalysed by acyl-CoA oxidase: 105858882, ACOX3; acyl-CoA dehydrogenase: ACADM; long-chain-acyl-CoA dehydrogenase: ACADL.
(10) 2-trans-Dodecenoyl-CoA <=> (S)-3-Hydroxydodecanoyl-CoA. (S)-3-Hydroxydodecanoyl-CoA <=> 2-trans-Dodecenoyl-CoA + H2O (R04170, EC 4.2.1.17). Catalysed by enoyl-CoA hydratase: ECHS1; enoyl-CoA hydratase / 3-hydroxyacyl-CoA dehydrogenase / 3,2-trans-enoyl-CoA isomerase: EHHADH; enoyl-CoA hydratase / long-chain 3-hydroxyacyl-CoA dehydrogenase: HADHA.
(11) (S)-3-Hydroxydodecanoyl-CoA <=> 3-Oxododecanoyl-CoA. (S)-3-Hydroxydodecanoyl-CoA + NAD+ <=> 3-Oxododecanoyl-CoA + NADH + H+ (R04741, EC 1.1.1.211, 1.1.1.35). Catalysed by 3-hydroxyacyl-CoA dehydrogenase: HADH; enoyl-CoA hydratase / 3-hydroxyacyl-CoA dehydrogenase / 3,2-trans-enoyl-CoA isomerase: EHHADH; enoyl-CoA hydratase / long-chain 3-hydroxyacyl-CoA dehydrogenase: HADHA.
(12) 3-Oxododecanoyl-CoA <=> Decanoyl-CoA + Acetyl-CoA. Decanoyl-CoA + Acetyl-CoA <=> CoA + 3-Oxododecanoyl-CoA (R04742, EC 2.3.1.16). Catalysed by acetyl-CoA acyltransferase 2: ACAA2; acetyl-CoA acyltransferase: HADHB, 109731342; acetyl-CoA acyltransferase 1: ACAA1.
(13) Decanoyl-CoA <=> trans-Dec-2-enoyl-CoA. Decanoyl-CoA + FAD <=> trans-Dec-2-enoyl-CoA + FADH2 (R04754, EC 1.3.3.6, 1.3.8.7, 1.3.8.8). Catalysed by acyl-CoA oxidase: 105858882, ACOX3; acyl-CoA dehydrogenase: ACADM; long-chain-acyl-CoA dehydrogenase: ACADL.
(14) trans-Dec-2-enoyl-CoA <=> (S)-Hydroxydecanoyl-CoA. (S)-Hydroxydecanoyl-CoA <=> trans-Dec-2-enoyl-CoA + H2O (R04744, EC 4.2.1.17). Catalysed by enoyl-CoA hydratase: ECHS1; enoyl-CoA hydratase / 3-hydroxyacyl-CoA dehydrogenase / 3,2-trans-enoyl-CoA isomerase: EHHADH; enoyl-CoA hydratase / long-chain 3-hydroxyacyl-CoA dehydrogenase: HADHA.
(15) (S)-Hydroxydecanoyl-CoA <=> 3-Oxodecanoyl-CoA. (S)-Hydroxydecanoyl-CoA + NAD+ <=> 3-Oxodecanoyl-CoA + NADH + H+ (R04743, EC 1.1.1.211, 1.1.1.35). Catalysed by 3-hydroxyacyl-CoA dehydrogenase: HADH; enoyl-CoA hydratase / 3-hydroxyacyl-CoA dehydrogenase / 3,2-trans-enoyl-CoA isomerase: EHHADH; enoyl-CoA hydratase / long-chain 3-hydroxyacyl-CoA dehydrogenase: HADHA.
(16) 3-Oxodecanoyl-CoA <=> Octanoyl-CoA + Acetyl-CoA. Octanoyl-CoA + Acetyl-CoA <=> CoA + 3-Oxodecanoyl-CoA (R03778, EC 2.3.1.16). Catalysed by acetyl-CoA acyltransferase 2: ACAA2; acetyl-CoA acyltransferase: HADHB, 109731342; acetyl-CoA acyltransferase 1: ACAA1.
(17) Octanoyl-CoA <=> trans-Oct-2-enoyl-CoA. Octanoyl-CoA + FAD <=> trans-Oct-2-enoyl-CoA + FADH2 (R03777, EC 1.3.3.6, 1.3.8.7, 1.3.8.8). Catalysed by acyl-CoA oxidase: 105858882, ACOX3; acyl-CoA dehydrogenase: ACADM; long-chain-acyl-CoA dehydrogenase: ACADL.
(18) trans-Oct-2-enoyl-CoA <=> (S)-3-Hydroxyoctanoyl-CoA. (S)-3-Hydroxyoctanoyl-CoA <=> trans-Oct-2-enoyl-CoA + H2O (R04746, EC 4.2.1.17). Catalysed by enoyl-CoA hydratase: ECHS1; enoyl-CoA hydratase / 3-hydroxyacyl-CoA dehydrogenase / 3,2-trans-enoyl-CoA isomerase: EHHADH; enoyl-CoA hydratase / long-chain 3-hydroxyacyl-CoA dehydrogenase: HADHA.
(19) (S)-3-Hydroxyoctanoyl-CoA <=> 3-Oxooctanoyl-CoA. (S)-3-Hydroxyoctanoyl-CoA + NAD+ <=> 3-Oxooctanoyl-CoA + NADH + H+ (R04745, EC 1.1.1.211, 1.1.1.35). Catalysed by 3-hydroxyacyl-CoA dehydrogenase: HADH; enoyl-CoA hydratase / 3-hydroxyacyl-CoA dehydrogenase / 3,2-trans-enoyl-CoA isomerase: EHHADH; enoyl-CoA hydratase / long-chain 3-hydroxyacyl-CoA dehydrogenase: HADHA.
(20) 3-Oxooctanoyl-CoA <=> Hexanoyl-CoA + Acetyl-CoA. Hexanoyl-CoA + Acetyl-CoA <=> CoA + 3-Oxooctanoyl-CoA (R04747, EC 2.3.1.16). Catalysed by acetyl-CoA acyltransferase 2: ACAA2; acetyl-CoA acyltransferase: HADHB, 109731342; acetyl-CoA acyltransferase 1: ACAA1.
(21) Hexanoyl-CoA <=> trans-Hex-2-enoyl-CoA. Hexanoyl-CoA + FAD <=> trans-Hex-2-enoyl-CoA + FADH2 (R04751, EC 1.3.3.6, 1.3.8.1, 1.3.8.5, 1.3.8.7, 1.3.8.8). Catalysed by acyl-CoA oxidase: 105858882, ACOX3; butyryl-CoA dehydrogenase: ACADS (105866975); acyl-CoA dehydrogenase: ACADM; long-chain-acyl-CoA dehydrogenase: ACADL; short-chain 2-methylacyl-CoA dehydrogenase: ACADSB (105880343).
(22) trans-Hex-2-enoyl-CoA <=> (S)-Hydroxyhexanoyl-CoA. (S)-Hydroxyhexanoyl-CoA <=> trans-Hex-2-enoyl-CoA + H2O (R04749, EC 4.2.1.17). Catalysed by enoyl-CoA hydratase: ECHS1; enoyl-CoA hydratase / 3-hydroxyacyl-CoA dehydrogenase / 3,2-trans-enoyl-CoA isomerase: EHHADH; enoyl-CoA hydratase / long-chain 3-hydroxyacyl-CoA dehydrogenase: HADHA.
(23) (S)-Hydroxyhexanoyl-CoA <=> 3-Oxohexanoyl-CoA. (S)-Hydroxyhexanoyl-CoA + NAD+ <=> 3-Oxohexanoyl-CoA + NADH + H+ (R04748, EC 1.1.1.211, 1.1.1.35). Catalysed by 3-hydroxyacyl-CoA dehydrogenase: HADH; enoyl-CoA hydratase / 3-hydroxyacyl-CoA dehydrogenase / 3,2-trans-enoyl-CoA isomerase: EHHADH; enoyl-CoA hydratase / long-chain 3-hydroxyacyl-CoA dehydrogenase: HADHA.
(24) 3-Oxohexanoyl-CoA <=> Butanoyl-CoA + Acetyl-CoA. Acetyl-CoA + Butanoyl-CoA <=> CoA + 3-Oxohexanoyl-CoA (R01177, EC 2.3.1.16, 2.3.1.9). Catalysed by acetyl-CoA C-acetyltransferase: ACAT2 (105868610), ACAT1 (105876115); acetyl-CoA acyltransferase 2: ACAA2; acetyl-CoA acyltransferase: HADHB, 109731342; acetyl-CoA acyltransferase 1: ACAA1.
(25) Butanoyl-CoA <=> Crotonoyl-CoA. Butanoyl-CoA + FAD <=> FADH2 + Crotonoyl-CoA (R01175, EC 1.3.3.6, 1.3.8.1, 1.3.8.7). Catalysed by acyl-CoA oxidase: 105858882, ACOX3; butyryl-CoA dehydrogenase: ACADS; acyl-CoA dehydrogenase: ACADM; short-chain 2-methylacyl-CoA dehydrogenase: ACADSB.
(26) Crotonoyl-CoA <=> (S)-3-Hydroxybutanoyl-CoA. (S)-3-Hydroxybutanoyl-CoA <=> Crotonoyl-CoA + H2O (R03026, EC 4.2.1.17). Catalysed by enoyl-CoA hydratase: ECHS1; enoyl-CoA hydratase / 3-hydroxyacyl-CoA dehydrogenase / 3,2-trans-enoyl-CoA isomerase: EHHADH; enoyl-CoA hydratase / long-chain 3-hydroxyacyl-CoA dehydrogenase: HADHA.
(27) (S)-3-Hydroxybutanoyl-CoA <=> Acetoacetyl-CoA. (S)-3-Hydroxybutanoyl-CoA + NAD+ <=> Acetoacetyl-CoA + NADH + H+ (R01975, EC 1.1.1.35). Catalysed by 3-hydroxyacyl-CoA dehydrogenase: HADH; enoyl-CoA hydratase / 3-hydroxyacyl-CoA dehydrogenase / 3,2-trans-enoyl-CoA isomerase: EHHADH.
(28) Acetoacetyl-CoA <=> Acetyl-CoA. 2 Acetyl-CoA <=> CoA + Acetoacetyl-CoA (R00238, EC 2.3.1.16, 2.3.1.9). Catalysed by acetyl-CoA C-acetyltransferase: ACAT2, ACAT1; acetyl-CoA acyltransferase 2: ACAA2; acetyl-CoA acyltransferase: HADHB, 109731342; acetyl-CoA acyltransferase 1: ACAA1.

Fatty acid elongation in mitochondria (module M00085, complete in this genome):
(1) Acyl-CoA + Acetyl-CoA => 3-Oxoacyl-CoA. Acyl-CoA + Acetyl-CoA <=> CoA + 3-Oxoacyl-CoA (R00391, EC 2.3.1.16). Catalysed by acetyl-CoA acyltransferase 2: ACAA2; acetyl-CoA acyltransferase: HADHB, 109731342.
(2) 3-Oxoacyl-CoA => (3S)-3-Hydroxyacyl-CoA. (3S)-3-Hydroxyacyl-CoA + NAD+ <=> 3-Oxoacyl-CoA + NADH + H+ (R01778, EC 1.1.1.211, 1.1.1.35). Catalysed by 3-hydroxyacyl-CoA dehydrogenase: HADH; enoyl-CoA hydratase / long-chain 3-hydroxyacyl-CoA dehydrogenase: HADHA.
(3) (3S)-3-Hydroxyacyl-CoA => trans-2,3-Dehydroacyl-CoA. (3S)-3-Hydroxyacyl-CoA <=> trans-2,3-Dehydroacyl-CoA + H2O (R02685, EC 4.2.1.17). Catalysed by enoyl-CoA hydratase: ECHS1; enoyl-CoA hydratase / long-chain 3-hydroxyacyl-CoA dehydrogenase: HADHA.
(4) trans-2,3-Dehydroacyl-CoA => Acyl-CoA. Acyl-CoA + NADP+ <=> trans-2,3-Dehydroacyl-CoA + NADPH + H+ (R07162, EC 1.3.1.38). Catalysed by mitochondrial enoyl-[acyl-carrier protein] reductase / trans-2-enoyl-CoA reductase: MECR.
(5) From the substrate of step 1: Butanoyl-CoA + Acetyl-CoA <=> 3-Oxohexanoyl-CoA. Reaction R01177 (ACAT2, ACAT1, ACAA2, HADHB, 109731342, ACAA1), as in step 24 of module M00087.
(6) 3-Oxohexanoyl-CoA <=> (S)-Hydroxyhexanoyl-CoA. Reaction R04748 (HADH, EHHADH, HADHA), as in step 23 of module M00087.
(7) (S)-Hydroxyhexanoyl-CoA <=> trans-Hex-2-enoyl-CoA. Reaction R04749 (ECHS1, EHHADH, HADHA), as in step 22 of module M00087.
(8) trans-Hex-2-enoyl-CoA <=> Hexanoyl-CoA. trans-Hex-2-enoyl-CoA + NADPH + H+ <=> Hexanoyl-CoA + NADP+ (R06985, EC 1.3.1.38). Catalysed by mitochondrial enoyl-[acyl-carrier protein] reductase / trans-2-enoyl-CoA reductase: MECR.
(9) Hexanoyl-CoA + Acetyl-CoA <=> 3-Oxooctanoyl-CoA. Reaction R04747 (ACAA2, HADHB, 109731342, ACAA1), as in step 20 of module M00087.
(10) 3-Oxooctanoyl-CoA <=> (S)-3-Hydroxyoctanoyl-CoA. Reaction R04745 (HADH, EHHADH, HADHA), as in step 19 of module M00087.
(11) (S)-3-Hydroxyoctanoyl-CoA <=> trans-Oct-2-enoyl-CoA. Reaction R04746 (ECHS1, EHHADH, HADHA), as in step 18 of module M00087.
(12) trans-Oct-2-enoyl-CoA <=> Octanoyl-CoA. Octanoyl-CoA + NADP+ <=> trans-Oct-2-enoyl-CoA + NADPH + H+ (R03776, EC 1.3.1.38). Catalysed by mitochondrial enoyl-[acyl-carrier protein] reductase / trans-2-enoyl-CoA reductase: MECR.
(13) Octanoyl-CoA + Acetyl-CoA <=> 3-Oxodecanoyl-CoA. Reaction R03778 (ACAA2, HADHB, 109731342, ACAA1), as in step 16 of module M00087.
(14) 3-Oxodecanoyl-CoA <=> (S)-Hydroxydecanoyl-CoA. Reaction R04743 (HADH, EHHADH, HADHA), as in step 15 of module M00087.
(15) (S)-Hydroxydecanoyl-CoA <=> trans-Dec-2-enoyl-CoA. Reaction R04744 (ECHS1, EHHADH, HADHA), as in step 14 of module M00087.
(16) trans-Dec-2-enoyl-CoA <=> Decanoyl-CoA. Decanoyl-CoA + NADP+ <=> trans-Dec-2-enoyl-CoA + NADPH + H+ (R04753, EC 1.3.1.38). Catalysed by mitochondrial enoyl-[acyl-carrier protein] reductase / trans-2-enoyl-CoA reductase: MECR.
(17) Decanoyl-CoA + Acetyl-CoA <=> 3-Oxododecanoyl-CoA. Reaction R04742 (ACAA2, HADHB, 109731342, ACAA1), as in step 12 of module M00087.
(18) 3-Oxododecanoyl-CoA <=> (S)-3-Hydroxydodecanoyl-CoA. Reaction R04741 (HADH, EHHADH, HADHA), as in step 11 of module M00087.
(19) (S)-3-Hydroxydodecanoyl-CoA <=> 2-trans-Dodecenoyl-CoA. Reaction R04170 (ECHS1, EHHADH, HADHA), as in step 10 of module M00087.
(20) 2-trans-Dodecenoyl-CoA <=> Lauroyl-CoA. Lauroyl-CoA + NADP+ <=> 2-trans-Dodecenoyl-CoA + NADPH + H+ (R03856, EC 1.3.1.38). Catalysed by mitochondrial enoyl-[acyl-carrier protein] reductase / trans-2-enoyl-CoA reductase: MECR.
(21) Lauroyl-CoA + Acetyl-CoA <=> 3-Oxotetradecanoyl-CoA. Reaction R03858 (ACAA2, HADHB, 109731342, ACAA1), as in step 8 of module M00087.
(22) 3-Oxotetradecanoyl-CoA <=> (S)-3-Hydroxytetradecanoyl-CoA. Reaction R04739 (HADH, EHHADH, HADHA), as in step 7 of module M00087.
(23) (S)-3-Hydroxytetradecanoyl-CoA <=> trans-Tetradec-2-enoyl-CoA. Reaction R04740 (ECHS1, EHHADH, HADHA), as in step 6 of module M00087.
(24) trans-Tetradec-2-enoyl-CoA <=> Tetradecanoyl-CoA. Tetradecanoyl-CoA + NADP+ <=> trans-Tetradec-2-enoyl-CoA + NADPH + H+ (R03989, EC 1.3.1.38). Catalysed by mitochondrial enoyl-[acyl-carrier protein] reductase / trans-2-enoyl-CoA reductase: MECR.
(25) Tetradecanoyl-CoA + Acetyl-CoA <=> 3-Oxopalmitoyl-CoA. Reaction R03991 (ACAA2, HADHB, 109731342, ACAA1), as in step 4 of module M00087.
(26) 3-Oxopalmitoyl-CoA <=> (S)-3-Hydroxyhexadecanoyl-CoA. Reaction R04737 (HADH, EHHADH, HADHA), as in step 3 of module M00087.
(27) (S)-3-Hydroxyhexadecanoyl-CoA <=> trans-Hexadec-2-enoyl-CoA. Reaction R04738 (ECHS1, EHHADH, HADHA), as in step 2 of module M00087.
(28) trans-Hexadec-2-enoyl-CoA <=> Palmitoyl-CoA. Palmitoyl-CoA + NADP+ <=> trans-Hexadec-2-enoyl-CoA + NADPH + H+ (R01278, EC 1.3.1.38). Catalysed by mitochondrial enoyl-[acyl-carrier protein] reductase / trans-2-enoyl-CoA reductase: MECR.

Cholesterol biosynthesis, FPP => cholesterol (module M00101, complete in this genome):
(1) trans,trans-Farnesyl diphosphate <=> Presqualene diphosphate. 2 trans,trans-Farnesyl diphosphate <=> Diphosphate + Presqualene diphosphate (R00702, EC 2.5.1.21). Catalysed by farnesyl-diphosphate farnesyltransferase: FDFT1 (105864814).
(2) Presqualene diphosphate <=> Squalene. Presqualene diphosphate + NADPH + H+ <=> Diphosphate + Squalene + NADP+ (R02872, EC 2.5.1.21). Catalysed by farnesyl-diphosphate farnesyltransferase: FDFT1.
(3) Squalene <=> (S)-2,3-Epoxysqualene. Squalene + Oxygen + [Reduced NADPH---hemoprotein reductase] <=> (S)-2,3-Epoxysqualene + [Oxidized NADPH---hemoprotein reductase] + H2O (R02874, EC 1.14.14.17). Catalysed by squalene monooxygenase: SQLE (105882727).
(4) (S)-2,3-Epoxysqualene <=> Lanosterol (R03199, EC 5.4.99.7). Catalysed by lanosterol synthase: LSS (105879670).
(5) Lanosterol <=> 4,4-Dimethyl-5alpha-cholesta-8,14,24-trien-3beta-ol. Lanosterol + 3 [Reduced NADPH---hemoprotein reductase] + 3 Oxygen <=> 4,4-Dimethyl-5alpha-cholesta-8,14,24-trien-3beta-ol + Formate + 3 [Oxidized NADPH---hemoprotein reductase] + 4 H2O (R05640, EC 1.14.14.154). Catalysed by sterol 14alpha-demethylase: CYP51A1 (105879402).
(6) 4,4-Dimethyl-5alpha-cholesta-8,14,24-trien-3beta-ol <=> 14-Demethyllanosterol. 14-Demethyllanosterol + NADP+ <=> 4,4-Dimethyl-5alpha-cholesta-8,14,24-trien-3beta-ol + NADPH + H+ (R05639, EC 1.3.1.70). Catalysed by Delta14-sterol reductase: TM7SF2 (105878505); Delta14-sterol reductase (lamin-B receptor): LBR (105863815).
(7) 14-Demethyllanosterol <=> 4alpha-Methylzymosterol-4-carboxylate. 14-Demethyllanosterol + 6 Ferrocytochrome b5 + 3 Oxygen + 6 H+ <=> 4alpha-Methylzymosterol-4-carboxylate + 6 Ferricytochrome b5 + 4 H2O (R07509, EC 1.14.18.9). Catalysed by methylsterol monooxygenase: MSMO1 (105874605).
(8) 4alpha-Methylzymosterol-4-carboxylate <=> 3-Keto-4-methylzymosterol. 4alpha-Methylzymosterol-4-carboxylate + NADP+ <=> 3-Keto-4-methylzymosterol + NADPH + H+ + CO2 (R07494, EC 1.1.1.170). Catalysed by sterol-4alpha-carboxylate 3-dehydrogenase (decarboxylating): NSDHL (105884688).
(9) 3-Keto-4-methylzymosterol <=> 4alpha-Methylzymosterol. 3-Keto-4-methylzymosterol + NADPH + H+ <=> 4alpha-Methylzymosterol + NADP+ (R07495, EC 1.1.1.270). Catalysed by 17beta-estradiol 17-dehydrogenase / 3beta-hydroxysteroid 3-dehydrogenase: HSD17B7 (105873582).
(10) 4alpha-Methylzymosterol <=> 4alpha-Carboxy-5alpha-cholesta-8,24-dien-3beta-ol. 4alpha-Methylzymosterol + 6 Ferrocytochrome b5 + 3 Oxygen + 6 H+ <=> 4alpha-Carboxy-5alpha-cholesta-8,24-dien-3beta-ol + 6 Ferricytochrome b5 + 4 H2O (R12403, EC 1.14.18.9). Catalysed by methylsterol monooxygenase: MSMO1.
(11) 4alpha-Carboxy-5alpha-cholesta-8,24-dien-3beta-ol <=> Zymosterone. 4alpha-Carboxy-5alpha-cholesta-8,24-dien-3beta-ol + NADP+ <=> Zymosterone + NADPH + H+ + CO2 (R12404, EC 1.1.1.170). Catalysed by sterol-4alpha-carboxylate 3-dehydrogenase (decarboxylating): NSDHL.
(12) Zymosterone <=> Zymosterol. Zymosterone + NADPH + H+ <=> Zymosterol + NADP+ (R12405, EC 1.1.1.270). Catalysed by 17beta-estradiol 17-dehydrogenase / 3beta-hydroxysteroid 3-dehydrogenase: HSD17B7.
(13) Zymosterol <=> 5alpha-Cholest-8-en-3beta-ol. Zymosterol + NADPH + H+ <=> 5alpha-Cholest-8-en-3beta-ol + NADP+ (R07498, EC 1.3.1.72). Catalysed by Delta24-sterol reductase: DHCR24 (105862976).
(14) 5alpha-Cholest-8-en-3beta-ol <=> Lathosterol. Lathosterol <=> 5alpha-Cholest-8-en-3beta-ol (R03353, EC 5.3.3.5). Catalysed by cholestenol Delta-isomerase: EBP (105856392).
(15) Lathosterol <=> 7-Dehydrocholesterol. Lathosterol + 2 Ferrocytochrome b5 + Oxygen + 2 H+ <=> 7-Dehydrocholesterol + 2 Ferricytochrome b5 + 2 H2O (R07215, EC 1.14.19.20). Catalysed by Delta7-sterol 5-desaturase: SC5D (105885179).
(16) 7-Dehydrocholesterol <=> Cholesterol. Cholesterol + NAD+ <=> 7-Dehydrocholesterol + NADH + H+ (R01451, EC 1.3.1.21). Catalysed by 7-dehydrocholesterol reductase: DHCR7 (105867499). Alternatively: Cholesterol + NADP+ <=> 7-Dehydrocholesterol + NADPH + H+ (R01456, EC 1.3.1.21). Catalysed by 7-dehydrocholesterol reductase: DHCR7.
